One subsystem of 169435.91 (emmamglass/ProbioticsAndWomensHealth), a genome-scale metabolic model of Anaerotruncus colihominis: 9 reactions and 11 genes.
The model file names no subsystems; reactions are grouped by the subsystem or pathway that their identifiers have in BiGG, VMH, KEGG or MetaCyc, so a group may be only a fragment of its pathway.
Gene identifiers with a prefix, such as dvm:DvMF_1794, appear to be sequence matches in KEGG and can belong to other species.

reaction | equation | compartment | EC | gene rule | PMID
(2R,3S)-3-isopropylmalate:NAD+ oxidoreductase | 3-Isopropylmalate + NAD <-> 2-isopropyl-3-oxosuccinate + NADH + H+ | cytosol | 1.1.1.85 | dvm:DvMF_1794 | -
(R)-2-Methylmalate Hydro-Lyase | D-Citramalate <-> H2O + Citraconate | cytosol | 4.2.1.35 | ciu:G4D55_12620 or capr:EQM14_10620 or sted:SPTER_39140 or sted:SPTER_39130 | -
2-methylmaleate hydratase | Citraconate + H2O <-> D-erythro-3-Methylmalate | cytosol | - | ciu:G4D55_12620 or capr:EQM14_10620 or sted:SPTER_39140 or sted:SPTER_39130 | -
(2R,3S)-3-methylmalate:NAD+ oxidoreductase | D-erythro-3-Methylmalate + NAD -> 2-Oxobutyrate + NADH + CO2 | cytosol | 1.1.1.85 | dvm:DvMF_1794 | -
Acetolactate Synthase | Pyruvate + H+ + 2-Oxobutyrate <-> CO2 + 2-Aceto-2-hydroxybutanoate | cytosol | 2.2.1.6 | dvm:DvMF_2624 or clb:Clo1100_4050 or eha:Ethha_0181 or nmk:CHR53_05755 | -
Isopropylmalate Isomerase | 3-Isopropylmalate <-> H2O + 2-Isopropylmaleate | cytosol | 4.2.1.33 | ciu:G4D55_12620 or capr:EQM14_10620 or sted:SPTER_39140 or sted:SPTER_39130 | -
Isopropylmalate Isomerase | 2-Isopropylmalate <-> 2-Isopropylmaleate + H2O | cytosol | 4.2.1.33 | ciu:G4D55_12620 or capr:EQM14_10620 or sted:SPTER_39140 or sted:SPTER_39130 | -
(S)-2-acetolactate pyruvate-lyase (carboxylating) | 2 Pyruvate + H+ -> CO2 + (2S)-2-hydroxy-2-methyl-3-oxobutanoate | cytosol | 2.2.1.6, 4.1.3.18 | dvm:DvMF_2624 or clb:Clo1100_4050 or eha:Ethha_0181 or nmk:CHR53_05755 | -
2-Isopropylmalate Synthase | H2O + Acetyl-CoA + 3-Methyl-2-oxobutanoate -> CoA + H+ + 2-Isopropylmalate | cytosol | 2.3.3.13, 4.1.3.12 | ccel:CCDG5_1117 or ccel:CCDG5_1116 | -

Genes: dvm:DvMF_1794, ciu:G4D55_12620, capr:EQM14_10620, sted:SPTER_39140, sted:SPTER_39130, dvm:DvMF_2624, clb:Clo1100_4050, eha:Ethha_0181, nmk:CHR53_05755, ccel:CCDG5_1117, ccel:CCDG5_1116

Subsystem: Valine, leucine and isoleucine biosynthesis